Drug metabolism - cytochrome P450 in Paucilactobacillus wasatchensis
Subsystem of Lactobacillus sp. WDC04 (Tjmoutinho/Lactobacillus), a genome-scale metabolic model of Paucilactobacillus wasatchensis. It holds 3 reactions and 7 genes.
The model file names no subsystems; reactions are grouped by the subsystem or pathway that their identifiers have in BiGG, VMH, KEGG or MetaCyc, so a group may be only a fragment of its pathway.

1. 4-hydroxy-5-phenyltetrahydro-1,3-oxazin-2-one:NAD+ oxidoreductase, EC 1.1.1.1
   NAD + 4-Hydroxy-5-phenyltetrahydro-1,3-oxazin-2-one ⇌ NADH + H+ + 5-Phenyl-1,3-oxazinane-2,4-dione  (cytosol)
   Genes: 1335616_._4_._peg_._1011 or 1335616_._4_._peg_._1184 or 1335616_._4_._peg_._1667 or 1335616_._4_._peg_._1801 or 1335616_._4_._peg_._1803 or 1335616_._4_._peg_._296 or 1335616_._4_._peg_._852

2. alcophosphamide:NAD+ oxidoreductase, EC 1.1.1.1
   NADH + H+ + Aldophosphamide ⇌ NAD + Alcophosphamide  (cytosol)
   Genes: 1335616_._4_._peg_._1011 or 1335616_._4_._peg_._1184 or 1335616_._4_._peg_._1667 or 1335616_._4_._peg_._1801 or 1335616_._4_._peg_._1803 or 1335616_._4_._peg_._296 or 1335616_._4_._peg_._852

3. 2-phenyl-1,3-propanediol monocarbamate:NAD+ oxidoreductase, EC 1.1.1.1
   NAD + 2-Phenyl-1,3-propanediol monocarbamate ⇌ NADH + H+ + 3-Carbamoyl-2-phenylpropionaldehyde  (cytosol)
   Genes: 1335616_._4_._peg_._1011 or 1335616_._4_._peg_._1184 or 1335616_._4_._peg_._1667 or 1335616_._4_._peg_._1801 or 1335616_._4_._peg_._1803 or 1335616_._4_._peg_._296 or 1335616_._4_._peg_._852